Purine metabolism (De novo) in an organism or community that the file does not name
Subsystem of SRR9220522.asm1 (Gibbons-Lab/2021_microbiome_course_data), a genome-scale metabolic model of an organism or community that the file does not name. It holds 3 reactions and 4 genes.
The model file names no subsystems; reactions are grouped by the subsystem or pathway that their identifiers have in BiGG, VMH, KEGG or MetaCyc, so a group may be only a fragment of its pathway.

1. Phosphoribosylamine---glycine ligase, EC 6.3.4.13
   ATP + Glycine + 5-Phospho-beta-D-ribosylamine <-> ADP + N1-(5-Phospho-D-ribosyl)glycinamide + H+ + Phosphate  (cytosol)
   Genes: k141_10_61

2. Phosphoribosylformylglycinamidine cyclo-ligase, EC 6.3.3.1
   ATP + 2-(Formamido)-N1-(5-phospho-D-ribosyl)acetamidine -> ADP + 5-amino-1-(5-phospho-D-ribosyl)imidazole + Phosphate + H+  (cytosol)
   Genes: k141_10_62

3. Phosphoribosylaminoimidazole carboxylase  ATP dependent
   5-amino-1-(5-phospho-D-ribosyl)imidazole + ATP + CO2 + H2O -> 5-amino-1-(5-phospho-D-ribosyl)imidazole-4-carboxylate + ADP + 2 H+ + Phosphate  (cytosol)
   Genes: k141_10_51 and k141_10_52